One subsystem of AGORA2 Lachnoclostridium nov ERR1022387, a genome-scale metabolic model of Lachnoclostridium nov ERR1022387, version 2.01: 9 reactions and 12 genes.
Reactions are grouped by the subsystem they have in other AGORA2 strains.

reaction | equation | compartment | EC | gene rule | PMID
4-amino-5-hydroxymethyl-2-methylpyrimidine synthetase | 5-amino-1-(5-phospho-D-ribosyl)imidazole + Water -> 4-Amino-5-hydroxymethyl-2-methylpyrimidine + glycolaldehyde + 0.5 O2 + hydrogenphosphate | cytoplasm | - | ERR1022387.contigs.RAST.CDS.280 | -
hydroxymethylpyrimidine kinase (ATP) | 4-Amino-5-hydroxymethyl-2-methylpyrimidine + ATP -> 4-Amino-2-methyl-5-phosphomethylpyrimidine + ADP + proton | cytoplasm | 2.7.1.49 | ERR1022387.contigs.RAST.CDS.176 | -
phosphomethylpyrimidine kinase | 4-Amino-2-methyl-5-phosphomethylpyrimidine + ATP -> 2-Methyl-4-amino-5-hydroxymethylpyrimidine diphosphate + ADP | cytoplasm | 2.7.4.7 | ERR1022387.contigs.RAST.CDS.176 | -
thiamine-phosphate diphosphorylase | 2-Methyl-4-amino-5-hydroxymethylpyrimidine diphosphate + 4-Methyl-5-(2-phosphoethyl)-thiazole + proton -> Diphosphate + Thiamin monophosphate | cytoplasm | 2.5.1.3 | ERR1022387.contigs.RAST.CDS.178 | -
thiamine-phosphate kinase | ATP + Thiamin monophosphate -> ADP + Thiamine diphosphate | cytoplasm | 2.7.4.16 | ERR1022387.contigs.RAST.CDS.1567 | -
4-amino-2-methyl-5-phosphomethylpyrimidine synthetase | 5-amino-1-(5-phospho-D-ribosyl)imidazole + Water + Nicotinamide adenine dinucleotide -> 4-Amino-2-methyl-5-phosphomethylpyrimidine + 2 Formate + 3 proton + Nicotinamide adenine dinucleotide - reduced | cytoplasm | - | - | -
hydroxyethylthiazole kinase | 4-Methyl-5-(2-hydroxyethyl)-thiazole + ATP -> 4-Methyl-5-(2-phosphoethyl)-thiazole + ADP + proton | cytoplasm | 2.7.1.50 | ERR1022387.contigs.RAST.CDS.179 | -
thiazole phosphate synthesis | ATP + L-cysteine + 1-deoxy-D-xylulose 5-phosphate + L-tyrosine -> 4-Hydroxy-benzyl alcohol + 4-Methyl-5-(2-phosphoethyl)-thiazole + L-alanine + AMP + Carbon dioxide + Water + proton + Diphosphate | cytoplasm | - | ERR1022387.contigs.RAST.CDS.822 and unknown gene and ERR1022387.contigs.RAST.CDS.821 and ERR1022387.contigs.RAST.CDS.820 and unknown gene and (ERR1022387.contigs.RAST.CDS.371 or ERR1022387.contigs.RAST.CDS.165 or ERR1022387.contigs.RAST.CDS.420) | -
Thiamin Pyrophosphokinase (Ec 2.7.6.2) | ATP + Thiamin -> AMP + proton + Thiamine diphosphate | cytoplasm | 2.7.6.2 | ERR1022387.contigs.RAST.CDS.82 | -

Subsystem: Thiamine metabolism